# Cardiolipin Biosynthesis CL(10:0/16:1(9Z)/18:0/26:1(11Z)) (PW005522)

Organism: Saccharomyces cerevisiae S288C
Source: YMDB

## Reactions of these enzymes among the pathway's metabolites
1. PA(10:0/16:1(9Z)) + Hydrogen Ion + Cytidine triphosphate => Pyrophosphate + CDP-DG(10:0/16:1(9Z)); enzyme: Phosphatidate cytidylyltransferase (CDS1), Phosphatidate cytidylyltransferase, mitochondrial (TAM41)
2. CDP-DG(10:0/16:1(9Z)) + Glycerol 3-phosphate => PGP(16:0/16:0) + Hydrogen Ion + Cytidine monophosphate; enzyme: CDP-diacylglycerol--glycerol-3-phosphate 3-phosphatidyltransferase (PGS1)
3. PGP(16:0/16:0) + water => phosphate + PG(16:0/16:0); enzyme: Phosphatidylglycerophosphatase GEP4, mitochondrial (GEP4)
4. PG(16:0/16:0) + CDP-DG(18:0/26:1(11Z)) => Cytidine monophosphate + Hydrogen Ion + CL(10:0/16:1(9Z)/18:0/26:1(11Z)); enzyme: Cardiolipin synthase (CRD1)
5. CL(10:0/16:1(9Z)/18:0/26:1(11Z)) => 1-MLCL(0:0/10:0/16:1(9Z)/18:0); enzyme: Cld1p (N1P9W4)
6. 2-MLCL(10:0/16:1(9Z)/18:0/0:0) => CL(10:0/16:1(9Z)/18:0/26:1(11Z)); enzyme: Taz1p (N1NWI7)

## Proteins
Probable 1-acyl-sn-glycerol-3-phosphate acyltransferase (SLC1, YDL052C, P33333); Glycerol-3-phosphate O-acyltransferase 1 (GPT1, YBL011W, P32784); Glycerol-3-phosphate O-acyltransferase 2 (GPT2, YKR067W, P36148); Lysophospholipid acyltransferase (ALE1, YOR175C, Q08548); CDP-diacylglycerol--glycerol-3-phosphate 3-phosphatidyltransferase (PGS1, YCL004W, P25578); Phosphatidate cytidylyltransferase (CDS1, YBR029C, P38221); Cardiolipin synthase (CRD1, YDL142C, Q07560); Lipase 5 (TGL5, YOR081C, Q12043); Lipase 4 (TGL4, YKR089C, P36165); Phosphatidylglycerophosphatase GEP4, mitochondrial (GEP4, YHR100C, P38812); Taz1p (N1NWI7); Cld1p (N1P9W4); Mitochondrial distribution and morphology protein 35 (MDM35, YKL053C-A, O60200); Mitochondrial distribution and morphology protein 10 (MDM10, YAL010C, P18409); Maintenance of mitochondrial morphology protein 1 (MMM1, YLL006W, P41800); Mitochondrial distribution and morphology protein 34 (MDM34, YGL219C, P53083); Phosphatidate cytidylyltransferase, mitochondrial (TAM41, YGR046W, P53230); Protein UPS1, mitochondrial (UPS1, YLR193C, Q05776); Lysophosphatidic acid:oleoyl-CoA acyltransferase 1 (LOA1, YPR139C, Q06508); Mitochondrial distribution and morphology protein 12 (MDM12, YOL009C, Q92328)

## Metabolites
Coenzyme A; Glycerol 3-phosphate; Pyrophosphate; LPA(16:0/0:0); Cytidine triphosphate; Palmityl-CoA; Dihydroxyacetone phosphate; Cytidine monophosphate; NADPH; NADP; hexadec-2-enoyl-CoA; palmitoyl-CoA; hydron; water; phosphate; PA(16:0/16:1(9Z)); CL(10:0/16:1(9Z)/18:0/26:1(11Z)); 1-MLCL(0:0/10:0/16:1(9Z)/18:0); 2-MLCL(10:0/16:1(9Z)/18:0/0:0); CDP-DG(10:0/16:1(9Z)); CDP-DG(18:0/26:1(11Z)); PA(10:0/16:1(9Z)); PGP(16:0/16:0); PG(16:0/16:0); Glycerone phosphate